Alanine and Aspartate Metabolism in an organism or community that the file does not name
Subsystem of ModelinRefCondition_ribflv_c (bgoli/cbmpy-dev), a genome-scale metabolic model of an organism or community that the file does not name. It holds 6 reactions.
The model file names no subsystems; reactions are grouped by the subsystem or pathway that their identifiers have in BiGG, VMH, KEGG or MetaCyc, so a group may be only a fragment of its pathway.

1. alanine racemase, EC 5.1.1.1
   L-Alanine <=> D-Alanine  (cytosol)

2. aspartate-semialdehyde dehydrogenase, irreversible
   H+ + NADPH + 4-Phospho-L-aspartate => NADP+ + Phosphate + L-Aspartate 4-semialdehyde  (cytosol)

3. L-asparaginase, EC 3.5.1.1, 3.5.1.38, 3.5.5.4
   H2O + L-Asparagine => L-Aspartate + Ammonium  (cytosol)

4. aspartate transaminase, EC 2.6.1.1
   2-Oxoglutarate + L-Aspartate <=> L-Glutamate + Oxaloacetate  (cytosol)

5. L-aspartate oxidase, EC 1.4.3.16, 1.4.3.2
   L-Aspartate + H2O + O2 => Ammonium + Oxaloacetate + Hydrogen peroxide  (cytosol)

6. asparagine synthase (glutamine-hydrolysing), EC 6.3.5.4
   ATP + H2O + L-Glutamine + L-Aspartate => H+ + Diphosphate + L-Glutamate + AMP + L-Asparagine  (cytosol)